One subsystem of 2_Group2_ENRICHMENT (AuReMe/MeneVal), a genome-scale metabolic model of an organism or community that the file does not name: 3 reactions and 4 genes.
The model file names no subsystems; reactions are grouped by the subsystem or pathway that their identifiers have in BiGG, VMH, KEGG or MetaCyc, so a group may be only a fragment of its pathway.

reaction | equation | compartment | EC | gene rule | PMID
3-Dehydro-L-gulonate:NAD+ 2-oxidoreductase | H+ + NADH + 2,3-didehydro-L-gulonate => 3-dehydro-L-gulonate + NAD+ | cytosol | - | c4396 | -
Cryptic L-xylulose kinase | ATP + 3-dehydro-L-gulonate => 3-dehydro-L-gulonate 6-phosphate + H+ + ADP | cytosol | - | c4403 | -
3-dehydro-L-gulonate-6-phosphate carboxy-lyase | H+ + 3-dehydro-L-gulonate 6-phosphate => CO2 + L-xylulose 5-phosphate | cytosol | - | (c4404) or (c5285) | -

Subsystem: L-ascorbate degradation II (bacterial, aerobic)